Vitamins and Cofactor Biosynthesis in Gordonia terrae 3612
Subsystem of EMBL GEMs Gordonia terrae 3612, a genome-scale metabolic model of Gordonia terrae 3612. It holds 6 reactions and 4 genes.
The model file names no subsystems; reactions are grouped by the subsystem or pathway that their identifiers have in BiGG, VMH, KEGG or MetaCyc, so a group may be only a fragment of its pathway.

1. Acyl Carrier Protein Synthase, EC 3.6.1.-
   Coenzyme A + H2O => 2 H+ + Pantetheine 4'-phosphate + Adenosine 3',5'-bisphosphate  (cytosol)
   Genes: BCM27_RS02925

2. Hydroxymethylpyrimidine kinase (CTP)
   4-Amino-5-hydroxymethyl-2-methylpyrimidine + CTP => 4-Amino-2-methyl-5-phosphomethylpyrimidine + CDP + H+  (cytosol)
   Genes: thiD

3. Hydroxymethylpyrimidine kinase (UTP)
   4-Amino-5-hydroxymethyl-2-methylpyrimidine + UTP => 4-Amino-2-methyl-5-phosphomethylpyrimidine + H+ + UDP  (cytosol)
   Genes: thiD

4. Hydroxymethylpyrimidine kinase (GTP)
   4-Amino-5-hydroxymethyl-2-methylpyrimidine + GTP => 4-Amino-2-methyl-5-phosphomethylpyrimidine + GDP + H+  (cytosol)
   Genes: thiD

5. 2C-methyl-D-erythritol 2,4 cyclodiphosphate dehydratase
   2-C-methyl-D-erythritol 2,4-cyclodiphosphate + H+ + Ferredoxin (reduced form 4:2) => 1-hydroxy-2-methyl-2-(E)-butenyl 4-diphosphate + H2O + Ferredoxin (oxidized form 4:2)  (cytosol)
   Genes: ispG

6. Phosphopantothenate-cysteine ligase, EC 6.3.2.5
   D-4'-Phosphopantothenate + CTP + L-Cysteine => N-((R)-4-Phosphopantothenoyl)-L-cysteine + CDP + H+ + Phosphate  (cytosol)
   Genes: coaBC